Glyoxylate and dicarboxylate metabolism in Arabidopsis thaliana
Subsystem of Model Exported from COBRA Toolbox (emilpaulitz/PCM), a genome-scale metabolic model of Arabidopsis thaliana. It holds 9 reactions and 10 genes.

- Adenosine 5-triphosphate + Coenzyme A + Acetate => Diphosphate, Pyrophosphate + Adenosine 5-monophosphate + [FA0705] CoA 2:0 [Acetyl coenzyme A] in the chloroplast. Acetate:CoA ligase (AMP-forming) (EC 6.2.1.1), encoded by AXG93_1793s1250.
- H2O, water + [FA0705] CoA 2:0 [Acetyl coenzyme A] + Oxaloacetate => Coenzyme A + H+, proton + Citrate in the chloroplast. acetyl-CoA:oxaloacetate C-acetyltransferase (thioester-hydrolysing) (EC 2.3.3.1, 2.3.3.3, 2.3.3.5, 2.3.3.16), no gene assigned.
- alpha-Ketoglutarate, 2-Oxoglutarate + Glutamine + 2 H+, proton + 2 Reduced ferredoxin => 2 Glutamate + 2 Oxidized ferredoxin in the chloroplast. L-glutamate:ferredoxin oxidoreductase (transaminating) (EC 1.4.7.1), encoded by AXG93_1200s1710 or AXG93_3217s1470.
- Citrate <=> H2O, water + cis-Aconitate in the chloroplast. citrate hydro-lyase (cis-aconitate-forming) (EC 4.2.1.3), encoded by lcl_LVLJ01000725.1_prot_OAE32838.1_1625.
- Isocitrate <=> H2O, water + cis-Aconitate in the chloroplast. isocitrate hydro-lyase (cis-aconitate-forming) (EC 4.2.1.3), encoded by lcl_LVLJ01000725.1_prot_OAE32838.1_1625.
- H2O, water + 10-Formyltetrahydrofolate => Formate + H+, proton + 5,6,7,8-Tetrahydrofolate in the chloroplast. 10-formyltetrahydrofolate amidohydrolase (EC 3.5.1.10), encoded by GRMZM2G019437_T03.CDS or GRMZM2G155626_T01.CDS or GRMZM2G019437_T01.CDS or GRMZM2G019437_T02.CDS or GRMZM2G168281_T01.CDS. Evidence and GPR from Uniprot or BRENDA
- Nicotinamide adenine dinucleotide - reduced + Hydroxypyruvate => Nicotinamide adenine dinucleotide + Glycerate in the chloroplast. D-glycerate:NAD+ 2-oxidoreductase (EC 1.1.1.26, 1.1.1.29, 1.1.1.81), no gene assigned. Imported from aragem model, gpr from Uniprot
- 2 Hydrogen peroxide => 2 H2O, water + O2, oxygen in the chloroplast. hydrogen-peroxide:hydrogen-peroxide oxidoreductase (EC 1.11.1.21, 1.11.1.6), no gene assigned. Imported from aragem model, gpr from Uniprot
- Nicotinamide adenine dinucleotide phosphate - reduced + Hydroxypyruvate => Nicotinamide adenine dinucleotide phosphate + Glycerate in the chloroplast. D-glycerate:NADP+ 2-oxidoreductase (EC 1.1.1.79, 1.1.1.81), encoded by GLYR2 [At1g17650]. Imported from aragem model, gpr from Uniprot